A KEGG organism pathway
Organism: Streptomyces sp. VB1 (Prokaryotes > Bacteria > Actinomycetota > Streptomyces)
Projected from a reference pathway through KEGG orthologs, so not all of it need apply to this organism.
Only part of this genome's gene assignments is listed here.

[Reactions]
* 7-Methyl-3-oxo-6-octenoyl-CoA => 5-Methylhex-4-enoyl-CoA. 7-Methyl-3-oxo-6-octenoyl-CoA + CoA <=> 5-Methylhex-4-enoyl-CoA + Acetyl-CoA (R08091, EC 2.3.1.16). Catalysed by acetyl-CoA acyltransferase: OH133_06555.
* (2E)-5-Methylhexa-2,4-dienoyl-CoA => 3-Hydroxy-5-methylhex-4-enoyl-CoA. (2E)-5-Methylhexa-2,4-dienoyl-CoA + H2O <=> 3-Hydroxy-5-methylhex-4-enoyl-CoA (R08093, EC 4.2.1.17). Catalysed by 3-hydroxyacyl-CoA dehydrogenase / enoyl-CoA hydratase / 3-hydroxybutyryl-CoA epimerase: OH133_03905.
* 3-Hydroxy-5-methylhex-4-enoyl-CoA => 5-Methyl-3-oxo-4-hexenoyl-CoA. 3-Hydroxy-5-methylhex-4-enoyl-CoA + NAD+ <=> 5-Methyl-3-oxo-4-hexenoyl-CoA + NADH + H+ (R08094, EC 1.1.1.35). Catalysed by 3-hydroxyacyl-CoA dehydrogenase / enoyl-CoA hydratase / 3-hydroxybutyryl-CoA epimerase: OH133_03905.
* 5-Methyl-3-oxo-4-hexenoyl-CoA => 3-Methylcrotonyl-CoA. 5-Methyl-3-oxo-4-hexenoyl-CoA + CoA <=> 3-Methylcrotonyl-CoA + Acetyl-CoA (R08095, EC 2.3.1.16). Catalysed by acetyl-CoA acyltransferase: OH133_06555.
* cis-2-Methyl-5-isopropylhexa-2,5-dienoyl-CoA => 3-Hydroxy-2,6-dimethyl-5-methylene-heptanoyl-CoA. cis-2-Methyl-5-isopropylhexa-2,5-dienoyl-CoA + H2O <=> 3-Hydroxy-2,6-dimethyl-5-methylene-heptanoyl-CoA (R06411, EC 4.2.1.17). Catalysed by 3-hydroxyacyl-CoA dehydrogenase / enoyl-CoA hydratase / 3-hydroxybutyryl-CoA epimerase: OH133_03905.
* trans-2-Methyl-5-isopropylhexa-2,5-dienoyl-CoA => 3-Hydroxy-2,6-dimethyl-5-methylene-heptanoyl-CoA. trans-2-Methyl-5-isopropylhexa-2,5-dienoyl-CoA + H2O <=> 3-Hydroxy-2,6-dimethyl-5-methylene-heptanoyl-CoA (R06412, EC 4.2.1.17). Catalysed by 3-hydroxyacyl-CoA dehydrogenase / enoyl-CoA hydratase / 3-hydroxybutyryl-CoA epimerase: OH133_03905.

This pathway is Pinene, camphor and geraniol degradation - Streptomyces sp. VB1.
KEGG pathway stvb00907
Class: Metabolism > Metabolism of terpenoids and polyketides
